A KEGG organism pathway
Organism: Palleronia sp. LCG004 (Prokaryotes > Bacteria > Alphaproteobacteria > Palleronia) (part 1 of 3)
Projected from a reference pathway through KEGG orthologs, so not all of it need apply to this organism.

Reaction sequence 1:
1. Pyruvate <=> (S)-2-Acetolactate. (S)-2-Acetolactate + CO2 <=> 2 Pyruvate (R00226, EC 2.2.1.6). Catalysed by acetolactate synthase I/II/III large subunit: RVY76_08990, RVY76_16960; acetolactate synthase I/III small subunit: ilvN (RVY76_08995).
2. (S)-2-Acetolactate <=> 3-Hydroxy-3-methyl-2-oxobutanoic acid (R05071, EC 1.1.1.86). Catalysed by ketol-acid reductoisomerase: ilvC (RVY76_06980).
3. 3-Hydroxy-3-methyl-2-oxobutanoic acid <=> (R)-2,3-Dihydroxy-3-methylbutanoate. (R)-2,3-Dihydroxy-3-methylbutanoate + NADP+ <=> 3-Hydroxy-3-methyl-2-oxobutanoic acid + NADPH + H+ (R04440, EC 1.1.1.86). Catalysed by ketol-acid reductoisomerase: ilvC.
  Alternative to steps 2-3: (S)-2-Acetolactate => (R)-2,3-Dihydroxy-3-methylbutanoate. (R)-2,3-Dihydroxy-3-methylbutanoate + NADP+ <=> (S)-2-Acetolactate + NADPH + H+ (R04439, EC 1.1.1.86). Catalysed by ketol-acid reductoisomerase: ilvC.
4. (R)-2,3-Dihydroxy-3-methylbutanoate <=> 3-Methyl-2-oxobutanoic acid. (R)-2,3-Dihydroxy-3-methylbutanoate <=> 3-Methyl-2-oxobutanoic acid + H2O (R04441, EC 4.2.1.9). Catalysed by dihydroxy-acid dehydratase: ilvD (RVY76_13555).
5. 3-Methyl-2-oxobutanoic acid <=> L-Valine. L-Valine + 2-Oxoglutarate <=> 3-Methyl-2-oxobutanoic acid + L-Glutamate (R01214, EC 2.6.1.42). Catalysed by branched-chain amino acid aminotransferase: RVY76_03815, RVY76_10175, RVY76_15790.
6. New starting compound: 2-Oxobutanoate <=> (S)-2-Aceto-2-hydroxybutanoate. Pyruvate + 2-Oxobutanoate <=> (S)-2-Aceto-2-hydroxybutanoate + CO2 (R08648, EC 2.2.1.6). Catalysed by acetolactate synthase I/II/III large subunit: RVY76_08990, RVY76_16960; acetolactate synthase I/III small subunit: ilvN.
7. (S)-2-Aceto-2-hydroxybutanoate <=> (R)-3-Hydroxy-3-methyl-2-oxopentanoate (R05069, EC 1.1.1.86). Catalysed by ketol-acid reductoisomerase: ilvC.
8. (R)-3-Hydroxy-3-methyl-2-oxopentanoate <=> (R)-2,3-Dihydroxy-3-methylpentanoate. (R)-2,3-Dihydroxy-3-methylpentanoate + NADP+ <=> (R)-3-Hydroxy-3-methyl-2-oxopentanoate + NADPH + H+ (R05068, EC 1.1.1.86). Catalysed by ketol-acid reductoisomerase: ilvC.
9. (R)-2,3-Dihydroxy-3-methylpentanoate <=> (S)-3-Methyl-2-oxopentanoic acid. (R)-2,3-Dihydroxy-3-methylpentanoate <=> (S)-3-Methyl-2-oxopentanoic acid + H2O (R05070, EC 4.2.1.9). Catalysed by dihydroxy-acid dehydratase: ilvD.
10. (S)-3-Methyl-2-oxopentanoic acid <=> L-Isoleucine. L-Isoleucine + 2-Oxoglutarate <=> (S)-3-Methyl-2-oxopentanoic acid + L-Glutamate (R02199, EC 2.6.1.42). Catalysed by branched-chain amino acid aminotransferase: RVY76_03815, RVY76_10175, RVY76_15790.

Reaction sequence 2:
1. D-Glyceraldehyde 3-phosphate + Pyruvate <=> 1-Deoxy-D-xylulose 5-phosphate. Pyruvate + D-Glyceraldehyde 3-phosphate <=> 1-Deoxy-D-xylulose 5-phosphate + CO2 (R05636, EC 2.2.1.7). Catalysed by 1-deoxy-D-xylulose-5-phosphate synthase: dxs (RVY76_10145).
2. 1-Deoxy-D-xylulose 5-phosphate <=> 2-C-Methyl-D-erythritol 4-phosphate. 2-C-Methyl-D-erythritol 4-phosphate + NADP+ <=> 1-Deoxy-D-xylulose 5-phosphate + NADPH + H+ (R05688, EC 1.1.1.267). Catalysed by 1-deoxy-D-xylulose-5-phosphate reductoisomerase: dxr (RVY76_04280).
3. 2-C-Methyl-D-erythritol 4-phosphate <=> 4-(Cytidine 5'-diphospho)-2-C-methyl-D-erythritol. 2-C-Methyl-D-erythritol 4-phosphate + CTP <=> 4-(Cytidine 5'-diphospho)-2-C-methyl-D-erythritol + Diphosphate (R05633, EC 2.7.7.60). Catalysed by 2-C-methyl-D-erythritol 4-phosphate cytidylyltransferase / 2-C-methyl-D-erythritol 2,4-cyclodiphosphate synthase: RVY76_03110.
4. 4-(Cytidine 5'-diphospho)-2-C-methyl-D-erythritol <=> 2-Phospho-4-(cytidine 5'-diphospho)-2-C-methyl-D-erythritol. 4-(Cytidine 5'-diphospho)-2-C-methyl-D-erythritol + ATP <=> 2-Phospho-4-(cytidine 5'-diphospho)-2-C-methyl-D-erythritol + ADP (R05634, EC 2.7.1.148). Catalysed by 4-diphosphocytidyl-2-C-methyl-D-erythritol kinase: RVY76_00850.
5. 2-Phospho-4-(cytidine 5'-diphospho)-2-C-methyl-D-erythritol <=> 2-C-Methyl-D-erythritol 2,4-cyclodiphosphate. 2-Phospho-4-(cytidine 5'-diphospho)-2-C-methyl-D-erythritol <=> 2-C-Methyl-D-erythritol 2,4-cyclodiphosphate + CMP (R05637, EC 4.6.1.12). Catalysed by 2-C-methyl-D-erythritol 4-phosphate cytidylyltransferase / 2-C-methyl-D-erythritol 2,4-cyclodiphosphate synthase: RVY76_03110.
6. 2-C-Methyl-D-erythritol 2,4-cyclodiphosphate <=> 1-Hydroxy-2-methyl-2-butenyl 4-diphosphate. 2-C-Methyl-D-erythritol 2,4-cyclodiphosphate + 2 Reduced ferredoxin <=> 1-Hydroxy-2-methyl-2-butenyl 4-diphosphate + H2O + 2 Oxidized ferredoxin (R08689, EC 1.17.7.1). Catalysed by (E)-4-hydroxy-3-methylbut-2-enyl-diphosphate synthase: ispG (RVY76_07885). Alternatively: 1-Hydroxy-2-methyl-2-butenyl 4-diphosphate + H2O + Oxidized flavodoxin <=> 2-C-Methyl-D-erythritol 2,4-cyclodiphosphate + Reduced flavodoxin (R10859, EC 1.17.7.3). Catalysed by (E)-4-hydroxy-3-methylbut-2-enyl-diphosphate synthase: ispG.
7. 1-Hydroxy-2-methyl-2-butenyl 4-diphosphate <=> Isopentenyl diphosphate. 1-Hydroxy-2-methyl-2-butenyl 4-diphosphate + 2 Reduced ferredoxin + 2 H+ <=> Isopentenyl diphosphate + 2 Oxidized ferredoxin + H2O (R05884, EC 1.17.7.4). Catalysed by 4-hydroxy-3-methylbut-2-en-1-yl diphosphate reductase: ispH (RVY76_12065).
8. Isopentenyl diphosphate <=> Dimethylallyl diphosphate (R01123, EC 5.3.3.2). Catalysed by isopentenyl-diphosphate Delta-isomerase: idi (RVY76_13995).

Reaction sequence 3:
1. Phosphoenolpyruvate + D-Erythrose 4-phosphate <=> 2-Dehydro-3-deoxy-D-arabino-heptonate 7-phosphate. Phosphoenolpyruvate + D-Erythrose 4-phosphate + H2O <=> 2-Dehydro-3-deoxy-D-arabino-heptonate 7-phosphate + Orthophosphate (R01826, EC 2.5.1.54). Catalysed by 3-deoxy-7-phosphoheptulonate synthase: RVY76_05370.
2. 2-Dehydro-3-deoxy-D-arabino-heptonate 7-phosphate <=> 3-Dehydroquinate. 2-Dehydro-3-deoxy-D-arabino-heptonate 7-phosphate <=> 3-Dehydroquinate + Orthophosphate (R03083, EC 4.2.3.4). Catalysed by 3-dehydroquinate synthase: aroB (RVY76_04235).
3. 3-Dehydroquinate <=> 3-Dehydroshikimate. 3-Dehydroquinate <=> 3-Dehydroshikimate + H2O (R03084, EC 4.2.1.10). Catalysed by 3-dehydroquinate dehydratase II: aroQ (RVY76_12770).
4. 3-Dehydroshikimate <=> Shikimate. Shikimate + NADP+ <=> 3-Dehydroshikimate + NADPH + H+ (R02413, EC 1.1.1.25). Catalysed by shikimate dehydrogenase: RVY76_12990.
5. Shikimate <=> Shikimate 3-phosphate. ATP + Shikimate <=> ADP + Shikimate 3-phosphate (R02412, EC 2.7.1.71). Catalysed by shikimate kinase: RVY76_04230.
6. Shikimate 3-phosphate <=> 5-O-(1-Carboxyvinyl)-3-phosphoshikimate. Phosphoenolpyruvate + Shikimate 3-phosphate <=> Orthophosphate + 5-O-(1-Carboxyvinyl)-3-phosphoshikimate (R03460, EC 2.5.1.19). Catalysed by 3-phosphoshikimate 1-carboxyvinyltransferase: aroA (RVY76_06305).
7. 5-O-(1-Carboxyvinyl)-3-phosphoshikimate <=> Chorismate. 5-O-(1-Carboxyvinyl)-3-phosphoshikimate <=> Chorismate + Orthophosphate (R01714, EC 4.2.3.5). Catalysed by chorismate synthase: aroC (RVY76_14080).

Reaction sequence 4:
1. Chorismate <=> Anthranilate. Chorismate + Ammonia <=> Anthranilate + Pyruvate + H2O (R00985, EC 4.1.3.27). Catalysed by anthranilate synthase component I: trpE (RVY76_03060); anthranilate synthase component II: RVY76_07290. Alternatively: Chorismate + L-Glutamine <=> Anthranilate + Pyruvate + L-Glutamate (R00986, EC 4.1.3.27). Catalysed by anthranilate synthase component I: trpE; anthranilate synthase component II: RVY76_07290.
2. Anthranilate <=> N-(5-Phospho-D-ribosyl)anthranilate. N-(5-Phospho-D-ribosyl)anthranilate + Diphosphate <=> Anthranilate + 5-Phospho-alpha-D-ribose 1-diphosphate (R01073, EC 2.4.2.18). Catalysed by anthranilate phosphoribosyltransferase: trpD (RVY76_07295).
3. N-(5-Phospho-D-ribosyl)anthranilate <=> 1-(2-Carboxyphenylamino)-1-deoxy-D-ribulose 5-phosphate (R03509, EC 5.3.1.24). Catalysed by phosphoribosylanthranilate isomerase: RVY76_06275.
4. 1-(2-Carboxyphenylamino)-1-deoxy-D-ribulose 5-phosphate <=> Indoleglycerol phosphate. 1-(2-Carboxyphenylamino)-1-deoxy-D-ribulose 5-phosphate <=> Indoleglycerol phosphate + CO2 + H2O (R03508, EC 4.1.1.48). Catalysed by indole-3-glycerol phosphate synthase: trpC (RVY76_08125).
5. Indoleglycerol phosphate <=> L-Tryptophan. L-Serine + Indoleglycerol phosphate <=> L-Tryptophan + D-Glyceraldehyde 3-phosphate + H2O (R02722, EC 4.2.1.20). Catalysed by tryptophan synthase alpha chain: trpA (RVY76_06220); tryptophan synthase beta chain: trpB (RVY76_06270).

Reaction sequence 5 (genes listed for only part of it):
1. Geranylgeranyl diphosphate <=> Prephytoene diphosphate. 2 Geranylgeranyl diphosphate <=> Diphosphate + Prephytoene diphosphate (R02065, EC 2.5.1.32). Catalysed by 15-cis-phytoene synthase: RVY76_00650.
2. Prephytoene diphosphate <=> 15-cis-Phytoene. Prephytoene diphosphate <=> Diphosphate + 15-cis-Phytoene (R04218, EC 2.5.1.32). Catalysed by 15-cis-phytoene synthase: RVY76_00650.
3. 15-cis-Phytoene <=> 15,9'-dicis-Phytofluene. Reaction R09653. No gene is listed for this step.
4. 15,9'-dicis-Phytofluene <=> 9,15,9'-tricis-zeta-Carotene. Reaction R09654. No gene is listed for this step.
5. 9,15,9'-tricis-zeta-Carotene <=> 9,9'-dicis-zeta-Carotene. Reaction R09655. No gene is listed for this step.
6. 9,9'-dicis-zeta-Carotene <=> 7,9,9'-tricis-Neurosporene. Reaction R09656. No gene is listed for this step.
7. 7,9,9'-tricis-Neurosporene <=> 7,9,7',9'-tetracis-Lycopene. Reaction R09658. No gene is listed for this step.
8. 7,9,7',9'-tetracis-Lycopene <=> Lycopene. Reaction R07512. No gene is listed for this step.
9. From the product of step 2: 15-cis-Phytoene <=> all-trans-Phytofluene. 15-cis-Phytoene + Acceptor <=> all-trans-Phytofluene + Reduced acceptor (R09692, EC 1.3.99.28, 1.3.99.29, 1.3.99.31). Catalysed by phytoene desaturase: RVY76_00645, crtI (RVY76_15975).
10. all-trans-Phytofluene <=> all-trans-zeta-Carotene. all-trans-Phytofluene + Acceptor <=> all-trans-zeta-Carotene + Reduced acceptor (R04787, EC 1.3.99.28, 1.3.99.29, 1.3.99.31). Catalysed by phytoene desaturase: RVY76_00645, crtI.
11. all-trans-zeta-Carotene <=> all-trans-Neurosporene. all-trans-zeta-Carotene + Reduced acceptor + Oxygen <=> all-trans-Neurosporene + 2 H2O + Acceptor (R04798, EC 1.3.99.26, 1.3.99.28, 1.3.99.31). Catalysed by phytoene desaturase: RVY76_00645, crtI.
12. all-trans-Neurosporene <=> Lycopene. all-trans-Neurosporene + Reduced acceptor + Oxygen <=> Lycopene + Acceptor + 2 H2O (R04800, EC 1.3.99.26, 1.3.99.31). Catalysed by phytoene desaturase: RVY76_00645, crtI.

Reaction sequence 6:
1. D-Glucose 1-phosphate <=> ADP-glucose. ATP + D-Glucose 1-phosphate <=> Diphosphate + ADP-glucose (R00948, EC 2.7.7.27). Catalysed by glucose-1-phosphate adenylyltransferase: glgC (RVY76_07520).
2. ADP-glucose <=> Amylose. ADP-glucose + Amylose <=> ADP + Amylose (R02421, EC 2.4.1.21). Catalysed by starch synthase: glgA (RVY76_07515).
3. Amylose <=> Starch (R02110, EC 2.4.1.18). Catalysed by 1,4-alpha-glucan branching enzyme: glgB (RVY76_07525), RVY76_15380.
4. Starch <=> Maltodextrin. Starch + n H2O <=> (n+1) Maltodextrin (R11261, EC 3.2.1.68). Catalysed by isoamylase: glgX (RVY76_07510).
5. Maltodextrin <=> 1-alpha-D-[(1->4)-alpha-D-Glucosyl](n-1)-alpha-D-glucopyranoside (R01824, EC 5.4.99.15). Catalysed by (1->4)-alpha-D-glucan 1-alpha-D-glucosylmutase: treY (RVY76_01225).
6. 1-alpha-D-[(1->4)-alpha-D-Glucosyl](n-1)-alpha-D-glucopyranoside <=> alpha,alpha-Trehalose. 1-alpha-D-[(1->4)-alpha-D-Glucosyl](n-1)-alpha-D-glucopyranoside + H2O <=> alpha,alpha-Trehalose + Maltodextrin (R11256, EC 3.2.1.141). Catalysed by maltooligosyltrehalose trehalohydrolase: treZ (RVY76_01230).

Reaction sequence 7:
1. Lycopene <=> 1-Hydroxy-1,2-dihydrolycopene. Lycopene + H2O <=> 1-Hydroxy-1,2-dihydrolycopene (R07519, EC 4.2.1.131). Catalysed by carotenoid 1,2-hydratase: RVY76_13915.
2. 1-Hydroxy-1,2-dihydrolycopene <=> 3,4-Dehydrorhodopin. 1-Hydroxy-1,2-dihydrolycopene + Acceptor <=> 3,4-Dehydrorhodopin + Reduced acceptor (R07520, EC 1.3.99.27). Catalysed by 1-hydroxycarotenoid 3,4-desaturase: crtI (RVY76_13920).
3. 3,4-Dehydrorhodopin <=> Anhydrorhodovibrin. 3,4-Dehydrorhodopin + S-Adenosyl-L-methionine <=> Anhydrorhodovibrin + S-Adenosyl-L-homocysteine (R07521, EC 2.1.1.210). Catalysed by demethylspheroidene O-methyltransferase: RVY76_13930.
4. Anhydrorhodovibrin <=> Rhodovibrin. Anhydrorhodovibrin + H2O <=> Rhodovibrin (R07522, EC 4.2.1.131). Catalysed by carotenoid 1,2-hydratase: RVY76_13915.
5. Rhodovibrin <=> Hydroxyspirilloxanthin (R07523, EC 1.3.99.27). Catalysed by 1-hydroxycarotenoid 3,4-desaturase: crtI.
6. Hydroxyspirilloxanthin <=> Spirilloxanthin. Hydroxyspirilloxanthin + S-Adenosyl-L-methionine <=> Spirilloxanthin + S-Adenosyl-L-homocysteine (R07524, EC 2.1.1.210). Catalysed by demethylspheroidene O-methyltransferase: RVY76_13930.

Reaction sequence 8:
1. 3-Methyl-2-oxobutanoic acid + Acetyl-CoA <=> alpha-Isopropylmalate. alpha-Isopropylmalate + CoA <=> Acetyl-CoA + 3-Methyl-2-oxobutanoic acid + H2O (R01213, EC 2.3.3.13). Catalysed by 2-isopropylmalate synthase: RVY76_00235, cimA (RVY76_07560).
2. alpha-Isopropylmalate <=> (2R,3S)-3-Isopropylmalate. alpha-Isopropylmalate <=> 2-Isopropylmaleate + H2O (R03968, EC 4.2.1.33). Catalysed by 3-isopropylmalate/(R)-2-methylmalate dehydratase large subunit: leuC (RVY76_13895); 3-isopropylmalate/(R)-2-methylmalate dehydratase small subunit: leuD (RVY76_13890). Then: (2R,3S)-3-Isopropylmalate <=> 2-Isopropylmaleate + H2O (R04001, EC 4.2.1.33). Catalysed by 3-isopropylmalate/(R)-2-methylmalate dehydratase large subunit: leuC; 3-isopropylmalate/(R)-2-methylmalate dehydratase small subunit: leuD.
3. (2R,3S)-3-Isopropylmalate => 4-Methyl-2-oxopentanoate. (2R,3S)-3-Isopropylmalate + NAD+ <=> (2S)-2-Isopropyl-3-oxosuccinate + NADH + H+ (R04426, EC 1.1.1.85). Catalysed by 3-isopropylmalate dehydrogenase: leuB (RVY76_13880). Then: 4-Methyl-2-oxopentanoate + CO2 <=> (2S)-2-Isopropyl-3-oxosuccinate (R01652). Non-enzymatic.

Reaction sequence 9:
1. D-Glucose 1-phosphate <=> dTDP-glucose. dTTP + D-Glucose 1-phosphate <=> Diphosphate + dTDP-glucose (R02328, EC 2.7.7.24). Catalysed by glucose-1-phosphate thymidylyltransferase: rfbA (RVY76_18560).
2. dTDP-glucose <=> dTDP-4-oxo-6-deoxy-D-glucose. dTDP-glucose <=> dTDP-4-oxo-6-deoxy-D-glucose + H2O (R06513, EC 4.2.1.46). Catalysed by dTDP-glucose 4,6-dehydratase: rfbB (RVY76_18550).
3. dTDP-4-oxo-6-deoxy-D-glucose <=> dTDP-4-dehydro-beta-L-rhamnose (R06514, EC 5.1.3.13). Catalysed by dTDP-4-dehydrorhamnose 3,5-epimerase: rfbC (RVY76_18545).
4. dTDP-4-dehydro-beta-L-rhamnose <=> dTDP-L-rhamnose. dTDP-L-rhamnose + NADP+ <=> dTDP-4-dehydro-beta-L-rhamnose + NADPH + H+ (R02777, EC 1.1.1.133). Catalysed by dTDP-4-dehydrorhamnose reductase: rfbD (RVY76_18555).

Reaction sequence 10:
1. Chorismate <=> Prephenate (R01715, EC 5.4.99.5). Catalysed by chorismate mutase: RVY76_08310.
2. Prephenate <=> Phenylpyruvate. Prephenate <=> Phenylpyruvate + H2O + CO2 (R01373, EC 4.2.1.51). Catalysed by prephenate dehydratase: RVY76_01130.
3. Phenylpyruvate <=> L-Phenylalanine. L-Phenylalanine + 2-Oxoglutarate <=> Phenylpyruvate + L-Glutamate (R00694, EC 2.6.1.1, 2.6.1.57, 2.6.1.9). Catalysed by aspartate aminotransferase: RVY76_06145; histidinol-phosphate aminotransferase: hisC (RVY76_01350), RVY76_08755; aromatic-amino-acid transaminase: RVY76_13450.

Reaction sequence 11:
1. Dimethylallyl diphosphate + Isopentenyl diphosphate <=> Geranyl diphosphate. Dimethylallyl diphosphate + Isopentenyl diphosphate <=> Diphosphate + Geranyl diphosphate (R01658, EC 2.5.1.1). Catalysed by farnesyl diphosphate synthase: RVY76_10150; geranylgeranyl diphosphate synthase, type II: RVY76_13925.
2. Geranyl diphosphate + Isopentenyl diphosphate <=> trans,trans-Farnesyl diphosphate. Geranyl diphosphate + Isopentenyl diphosphate <=> Diphosphate + trans,trans-Farnesyl diphosphate (R02003, EC 2.5.1.10). Catalysed by farnesyl diphosphate synthase: RVY76_10150; geranylgeranyl diphosphate synthase, type II: RVY76_13925.
3. trans,trans-Farnesyl diphosphate + Isopentenyl diphosphate <=> Geranylgeranyl diphosphate. trans,trans-Farnesyl diphosphate + Isopentenyl diphosphate <=> Diphosphate + Geranylgeranyl diphosphate (R02061, EC 2.5.1.29). Catalysed by geranylgeranyl diphosphate synthase, type II: RVY76_13925.

Reaction sequence 12:
1. Chorismate <=> Prephenate. Reaction R01715 (RVY76_08310), as in step 1 of reaction sequence 10.
2. Prephenate <=> L-Arogenate. Oxaloacetate + L-Arogenate <=> L-Aspartate + Prephenate (R01731, EC 2.6.1.57). Catalysed by aromatic-amino-acid transaminase: RVY76_13450.
3. L-Arogenate <=> L-Tyrosine. L-Arogenate + NAD+ <=> L-Tyrosine + CO2 + NADH + H+ (R00732, EC 1.3.1.43). Catalysed by cyclohexadieny/prephenate dehydrogenase: RVY76_01355.

Reaction sequence 13:
1. L-Serine <=> O-Acetyl-L-serine. L-Serine + Acetyl-CoA <=> O-Acetyl-L-serine + CoA (R00586, EC 2.3.1.30). Catalysed by serine O-acetyltransferase: cysE (RVY76_09335), RVY76_18190.
2. O-Acetyl-L-serine + Hydrogen sulfide <=> L-Cysteine. O-Acetyl-L-serine + Hydrogen sulfide <=> L-Cysteine + Acetate (R00897, EC 2.5.1.47). Catalysed by cysteine synthase: RVY76_08405.

Reaction sequence 14 (genes listed for only part of it):
1. 5-Phospho-alpha-D-ribose 1-diphosphate <=> 1-(5-Phospho-D-ribosyl)-ATP. 1-(5-Phospho-D-ribosyl)-ATP + Diphosphate <=> ATP + 5-Phospho-alpha-D-ribose 1-diphosphate (R01071, EC 2.4.2.17). Catalysed by ATP phosphoribosyltransferase: hisG (RVY76_10685).
2. 1-(5-Phospho-D-ribosyl)-ATP <=> Phosphoribosyl-AMP. 1-(5-Phospho-D-ribosyl)-ATP + H2O <=> Phosphoribosyl-AMP + Diphosphate (R04035, EC 3.6.1.31). Catalysed by phosphoribosyl-ATP pyrophosphohydrolase: RVY76_05690.
3. Phosphoribosyl-AMP <=> 5-(5-Phospho-D-ribosylaminoformimino)-1-(5-phosphoribosyl)-imidazole-4-carboxamide. Phosphoribosyl-AMP + H2O <=> 5-(5-Phospho-D-ribosylaminoformimino)-1-(5-phosphoribosyl)-imidazole-4-carboxamide (R04037, EC 3.5.4.19). Catalysed by phosphoribosyl-AMP cyclohydrolase: hisI (RVY76_03150).
4. 5-(5-Phospho-D-ribosylaminoformimino)-1-(5-phosphoribosyl)-imidazole-4-carboxamide <=> N-(5'-Phospho-D-1'-ribulosylformimino)-5-amino-1-(5''-phospho-D-ribosyl)-4-imidazolecarboxamide (R04640, EC 5.3.1.16). Catalysed by phosphoribosylformimino-5-aminoimidazole carboxamide ribotide isomerase: hisA (RVY76_05675).
5. N-(5'-Phospho-D-1'-ribulosylformimino)-5-amino-1-(5''-phospho-D-ribosyl)-4-imidazolecarboxamide <=> D-erythro-1-(Imidazol-4-yl)glycerol 3-phosphate. N-(5'-Phospho-D-1'-ribulosylformimino)-5-amino-1-(5''-phospho-D-ribosyl)-4-imidazolecarboxamide + L-Glutamine <=> D-erythro-1-(Imidazol-4-yl)glycerol 3-phosphate + 1-(5'-Phosphoribosyl)-5-amino-4-imidazolecarboxamide + L-Glutamate (R04558, EC 4.3.2.10). Catalysed by imidazole glycerol-phosphate synthase subunit HisF: hisF (RVY76_05685); imidazole glycerol-phosphate synthase subunit HisH: hisH (RVY76_05660).
6. D-erythro-1-(Imidazol-4-yl)glycerol 3-phosphate <=> 3-(Imidazol-4-yl)-2-oxopropyl phosphate. D-erythro-1-(Imidazol-4-yl)glycerol 3-phosphate <=> 3-(Imidazol-4-yl)-2-oxopropyl phosphate + H2O (R03457, EC 4.2.1.19). Catalysed by imidazoleglycerol-phosphate dehydratase: hisB (RVY76_05655).
7. 3-(Imidazol-4-yl)-2-oxopropyl phosphate <=> L-Histidinol phosphate. L-Histidinol phosphate + 2-Oxoglutarate <=> 3-(Imidazol-4-yl)-2-oxopropyl phosphate + L-Glutamate (R03243, EC 2.6.1.9). Catalysed by histidinol-phosphate aminotransferase: hisC, RVY76_08755.
8. L-Histidinol phosphate <=> L-Histidinol. Reaction R03013. No gene is listed for this step.
9. L-Histidinol <=> L-Histidinal. L-Histidinol + NAD+ <=> L-Histidinal + NADH + H+ (R03012, EC 1.1.1.23). Catalysed by histidinol dehydrogenase: hisD (RVY76_03350).
10. L-Histidinal <=> L-Histidine. L-Histidinal + H2O + NAD+ <=> L-Histidine + NADH + H+ (R01163, EC 1.1.1.23). Catalysed by histidinol dehydrogenase: hisD.

Reaction sequence 15 (genes listed for only part of it):
1. GTP <=> 2,5-Diamino-6-(5-phospho-D-ribosylamino)pyrimidin-4(3H)-one. GTP + 4 H2O <=> Formate + 2,5-Diamino-6-(5-phospho-D-ribosylamino)pyrimidin-4(3H)-one + 2 Orthophosphate (R00425, EC 3.5.4.25). Catalysed by GTP cyclohydrolase II: ribA (RVY76_10820), ribA (RVY76_17890); 3,4-dihydroxy 2-butanone 4-phosphate synthase / GTP cyclohydrolase II: ribB (RVY76_04555).
2. 2,5-Diamino-6-(5-phospho-D-ribosylamino)pyrimidin-4(3H)-one <=> 5-Amino-6-(5'-phosphoribosylamino)uracil. 2,5-Diamino-6-(5-phospho-D-ribosylamino)pyrimidin-4(3H)-one + H2O <=> 5-Amino-6-(5'-phosphoribosylamino)uracil + Ammonia (R03459, EC 3.5.4.26). Catalysed by diaminohydroxyphosphoribosylaminopyrimidine deaminase / 5-amino-6-(5-phosphoribosylamino)uracil reductase: ribD (RVY76_04545).
3. 5-Amino-6-(5'-phosphoribosylamino)uracil <=> 5-Amino-6-(5'-phospho-D-ribitylamino)uracil. 5-Amino-6-(5'-phospho-D-ribitylamino)uracil + NADP+ <=> 5-Amino-6-(5'-phosphoribosylamino)uracil + NADPH + H+ (R03458, EC 1.1.1.193). Catalysed by diaminohydroxyphosphoribosylaminopyrimidine deaminase / 5-amino-6-(5-phosphoribosylamino)uracil reductase: ribD.
4. 5-Amino-6-(5'-phospho-D-ribitylamino)uracil <=> 5-Amino-6-(1-D-ribitylamino)uracil. Reaction R07280. No gene is listed for this step.
5. New starting compound: D-Ribulose 5-phosphate <=> L-3,4-Dihydroxybutan-2-one 4-phosphate. D-Ribulose 5-phosphate <=> L-3,4-Dihydroxybutan-2-one 4-phosphate + Formate (R07281, EC 4.1.99.12). Catalysed by 3,4-dihydroxy 2-butanone 4-phosphate synthase / GTP cyclohydrolase II: ribB.
6. 5-Amino-6-(1-D-ribitylamino)uracil + L-3,4-Dihydroxybutan-2-one 4-phosphate <=> 6,7-Dimethyl-8-(D-ribityl)lumazine. 5-Amino-6-(1-D-ribitylamino)uracil + L-3,4-Dihydroxybutan-2-one 4-phosphate <=> 6,7-Dimethyl-8-(D-ribityl)lumazine + 2 H2O + Orthophosphate (R04457, EC 2.5.1.78). Catalysed by 6,7-dimethyl-8-ribityllumazine synthase: RVY76_04560.
7. 6,7-Dimethyl-8-(D-ribityl)lumazine <=> Riboflavin. 2 6,7-Dimethyl-8-(D-ribityl)lumazine <=> Riboflavin + 5-Amino-6-(1-D-ribitylamino)uracil (R00066, EC 2.5.1.9). Catalysed by riboflavin synthase: RVY76_04550.
8. Riboflavin <=> FMN. ATP + Riboflavin <=> ADP + FMN (R00549, EC 2.7.1.26). Catalysed by riboflavin kinase / FMN adenylyltransferase: RVY76_01260.
9. FMN <=> FAD. ATP + FMN <=> Diphosphate + FAD (R00161, EC 2.7.7.2). Catalysed by riboflavin kinase / FMN adenylyltransferase: RVY76_01260.

Reaction sequence 16 (genes listed for only part of it):
1. L-Aspartate <=> 4-Phospho-L-aspartate. ATP + L-Aspartate <=> ADP + 4-Phospho-L-aspartate (R00480, EC 2.7.2.4). Catalysed by aspartate kinase: RVY76_06040.
2. 4-Phospho-L-aspartate <=> L-Aspartate 4-semialdehyde. L-Aspartate 4-semialdehyde + Orthophosphate + NADP+ <=> 4-Phospho-L-aspartate + NADPH + H+ (R02291, EC 1.2.1.11). Catalysed by aspartate-semialdehyde dehydrogenase: RVY76_10980.
3. L-Aspartate 4-semialdehyde <=> (2S,4S)-4-Hydroxy-2,3,4,5-tetrahydrodipicolinate. L-Aspartate 4-semialdehyde + Pyruvate <=> (2S,4S)-4-Hydroxy-2,3,4,5-tetrahydrodipicolinate + H2O (R10147, EC 4.3.3.7). Catalysed by 4-hydroxy-tetrahydrodipicolinate synthase: RVY76_05695, dapA (RVY76_13465).
4. (2S,4S)-4-Hydroxy-2,3,4,5-tetrahydrodipicolinate <=> 2,3,4,5-Tetrahydrodipicolinate. 2,3,4,5-Tetrahydrodipicolinate + NAD+ + H2O <=> (2S,4S)-4-Hydroxy-2,3,4,5-tetrahydrodipicolinate + NADH + H+ (R04198, EC 1.17.1.8). Catalysed by 4-hydroxy-tetrahydrodipicolinate reductase: dapB (RVY76_10345). Alternatively: 2,3,4,5-Tetrahydrodipicolinate + NADP+ + H2O <=> (2S,4S)-4-Hydroxy-2,3,4,5-tetrahydrodipicolinate + NADPH + H+ (R04199, EC 1.17.1.8). Catalysed by 4-hydroxy-tetrahydrodipicolinate reductase: dapB.
5. 2,3,4,5-Tetrahydrodipicolinate <=> LL-2,6-Diaminoheptanedioate. Reaction R07613. No gene is listed for this step.
6. LL-2,6-Diaminoheptanedioate <=> meso-2,6-Diaminoheptanedioate (R02735, EC 5.1.1.7). Catalysed by diaminopimelate epimerase: dapF (RVY76_11090).
7. meso-2,6-Diaminoheptanedioate <=> L-Lysine. meso-2,6-Diaminoheptanedioate <=> L-Lysine + CO2 (R00451, EC 4.1.1.20). Catalysed by diaminopimelate decarboxylase: lysA (RVY76_00880).

Reaction sequence 17 (genes listed for only part of it):
1. L-Glutamate <=> L-Glutamyl-tRNA(Glu). tRNA(Glu) + L-Glutamate + ATP <=> L-Glutamyl-tRNA(Glu) + Diphosphate + AMP (R05578, EC 6.1.1.17). Catalysed by glutamyl-tRNA synthetase: gltX (RVY76_03560), gltX (RVY76_08150).
2. L-Glutamyl-tRNA(Glu) <=> (S)-4-Amino-5-oxopentanoate. Reaction R04109. No gene is listed for this step.
3. (S)-4-Amino-5-oxopentanoate <=> 5-Aminolevulinate. Reaction R02272. No gene is listed for this step.
4. 5-Aminolevulinate <=> Porphobilinogen. 2 5-Aminolevulinate <=> Porphobilinogen + 2 H2O (R00036, EC 4.2.1.24). Catalysed by porphobilinogen synthase: hemB (RVY76_03075).
5. Porphobilinogen <=> Hydroxymethylbilane. 4 Porphobilinogen + H2O <=> Hydroxymethylbilane + 4 Ammonia (R00084, EC 2.5.1.61). Catalysed by hydroxymethylbilane synthase: hemC (RVY76_01035).
6. Hydroxymethylbilane <=> Uroporphyrinogen III. Hydroxymethylbilane <=> Uroporphyrinogen III + H2O (R03165, EC 4.2.1.75). Catalysed by uroporphyrinogen-III synthase: RVY76_12845.
7. Uroporphyrinogen III <=> Coproporphyrinogen III. Uroporphyrinogen III <=> Coproporphyrinogen III + 4 CO2 (R03197, EC 4.1.1.37). Catalysed by uroporphyrinogen decarboxylase: hemE (RVY76_01040).
8. Coproporphyrinogen III <=> Protoporphyrinogen IX. Coproporphyrinogen III + Oxygen <=> Protoporphyrinogen IX + 2 CO2 + 2 H2O (R03220, EC 1.3.3.3). Catalysed by coproporphyrinogen III oxidase: hemF (RVY76_01050).
9. Protoporphyrinogen IX => Protoporphyrin. Protoporphyrinogen IX + 3 Acceptor <=> Protoporphyrin + 3 Reduced acceptor (R12605, EC 1.3.99.-). Catalysed by protoporphyrinogen IX oxidase: hemJ (RVY76_13000).
10. Protoporphyrin <=> Heme. Protoporphyrin + Fe2+ <=> Heme + 2 H+ (R00310, EC 4.98.1.1). Catalysed by protoporphyrin/coproporphyrin ferrochelatase: hemH (RVY76_13155).

Reaction sequence 18 (genes listed for only part of it):
1. L-Glutamyl-tRNA(Glu) <=> (S)-4-Amino-5-oxopentanoate. Reaction R04109. No gene is listed for this step.
2. (S)-4-Amino-5-oxopentanoate <=> 5-Aminolevulinate. Reaction R02272. No gene is listed for this step.
3. 5-Aminolevulinate <=> Porphobilinogen. Reaction R00036 (hemB), as in step 4 of reaction sequence 17.
4. Porphobilinogen <=> Hydroxymethylbilane. Reaction R00084 (hemC), as in step 5 of reaction sequence 17.
5. Hydroxymethylbilane <=> Uroporphyrinogen III. Reaction R03165 (RVY76_12845), as in step 6 of reaction sequence 17.
6. Uroporphyrinogen III <=> Precorrin 2. 2 S-Adenosyl-L-methionine + Uroporphyrinogen III <=> 2 S-Adenosyl-L-homocysteine + Precorrin 2 (R03194, EC 2.1.1.107). Catalysed by uroporphyrin-III C-methyltransferase / precorrin-2 dehydrogenase / sirohydrochlorin ferrochelatase: cysG (RVY76_05850).
7. Precorrin 2 <=> Sirohydrochlorin. Precorrin 2 + NAD+ <=> Sirohydrochlorin + NADH + H+ (R03947, EC 1.3.1.76). Catalysed by uroporphyrin-III C-methyltransferase / precorrin-2 dehydrogenase / sirohydrochlorin ferrochelatase: cysG.
8. Sirohydrochlorin <=> Siroheme. Siroheme + 2 H+ <=> Fe2+ + Sirohydrochlorin (R02864, EC 4.99.1.4). Catalysed by uroporphyrin-III C-methyltransferase / precorrin-2 dehydrogenase / sirohydrochlorin ferrochelatase: cysG.

Reaction sequence 19:
1. Acetyl-CoA + Oxaloacetate <=> Citrate. Citrate + CoA <=> Acetyl-CoA + H2O + Oxaloacetate (R00351, EC 2.3.3.1). Catalysed by citrate synthase: gltA (RVY76_08155).

Name of this pathway: Biosynthesis of secondary metabolites - Palleronia sp. LCG004
KEGG pathway plcg01110
Class: Pathway map
